One subsystem of Btheta.tcds.top5.gramNegN.cim8.manual (NoraBeier/cAAMsGEMs_of_SIHUMIx), a genome-scale metabolic model of an organism or community that the file does not name: 23 reactions and 18 genes.
The model file names no subsystems; reactions are grouped by the subsystem or pathway that their identifiers have in BiGG, VMH, KEGG or MetaCyc, so a group may be only a fragment of its pathway.

reaction | equation | compartment | EC | gene rule | PMID
Acetylornithine deacetylase | N2-Acetyl-L-ornithine + H2O → Acetate + Ornithine | cytosol | 3.5.1.14, 3.5.1.16 | lcl_CP040530_1_prot_QMW85927_1_1453 | -
Ornithine carbamoyltransferase | Carbamoyl phosphate + Ornithine ⇌ L-Citrulline + H+ + Phosphate | cytosol | 2.1.3.3 | lcl_CP040530_1_prot_QMW86088_1_1621 | -
Argininosuccinate synthase | L-Aspartate + ATP + L-Citrulline → AMP + N(omega)-(L-Arginino)succinate + H+ + Diphosphate | cytosol | 6.3.4.5 | lcl_CP040530_1_prot_QMW86130_1_1664 | -
Argininosuccinate lyase | N(omega)-(L-Arginino)succinate ⇌ L-Arginine + Fumarate | cytosol | 4.3.2.1 | lcl_CP040530_1_prot_QMW86104_1_1637 | -
Arginine decarboxylase | L-Arginine + H+ → Agmatine + CO2 | cytosol | 4.1.1.19 | lcl_CP040530_1_prot_QMW85783_1_1296 | -
Acetylornithine transaminase | N2-Acetyl-L-ornithine + 2-Oxoglutarate ⇌ N-Acetyl-L-glutamate 5-semialdehyde + L-Glutamate | cytosol | 2.6.1.11 | lcl_CP040530_1_prot_QMW86128_1_1662 | -
N-acetyl-g-glutamyl-phosphate reductase | N-Acetyl-L-glutamate 5-semialdehyde + Nicotinamide adenine dinucleotide phosphate + Phosphate ⇌ N-Acetyl-L-glutamyl 5-phosphate + H+ + Nicotinamide adenine dinucleotide phosphate - reduced | cytosol | 1.2.1.38 | lcl_CP040530_1_prot_QMW86129_1_1663 | -
N-acetylglutamate synthase | Acetyl-CoA + L-Glutamate → N-Acetyl-L-glutamate + Coenzyme A + H+ | cytosol | 2.3.1.1 | - | -
Acetylglutamate kinase | N-Acetyl-L-glutamate + ATP → N-Acetyl-L-glutamyl 5-phosphate + ADP | cytosol | 2.7.2.8 | lcl_CP040530_1_prot_QMW85784_1_1297 | -
Glutamate 5-kinase | ATP + L-Glutamate → ADP + L-Glutamate 5-phosphate | cytosol | 2.7.2.11 | lcl_CP040530_1_prot_QMW86090_1_1623 | -
Glutamate-5-semialdehyde dehydrogenase | L-Glutamate 5-phosphate + H+ + Nicotinamide adenine dinucleotide phosphate - reduced → L-Glutamate 5-semialdehyde + Nicotinamide adenine dinucleotide phosphate + Phosphate | cytosol | 1.2.1.41 | lcl_CP040530_1_prot_QMW86089_1_1622 | -
L-glutamate 5-semialdehyde dehydratase (spontaneous) | L-Glutamate 5-semialdehyde → 1-Pyrroline-5-carboxylate + H2O + H+ | cytosol | - | none (spontaneous) | -
1-pyrroline-5-carboxylate dehydrogenase | 1-Pyrroline-5-carboxylate + 2 H2O + Nicotinamide adenine dinucleotide → L-Glutamate + H+ + Nicotinamide adenine dinucleotide - reduced | cytosol | 1.2.1.88, 1.5.1.12 | lcl_CP040530_1_prot_QMW89147_1_1013 | -
Pyrroline-5-carboxylate reductase | 1-Pyrroline-5-carboxylate + 2 H+ + Nicotinamide adenine dinucleotide phosphate - reduced → Nicotinamide adenine dinucleotide phosphate + L-Proline | cytosol | 1.5.1.2 | lcl_CP040530_1_prot_QMW86127_1_1661 or lcl_CP040530_1_prot_QMW88849_1_4648 | -
Proline dehydrogenase | Flavin adenine dinucleotide oxidized + L-Proline → 1-Pyrroline-5-carboxylate + Flavin adenine dinucleotide reduced + H+ | cytosol | 1.5.-.-, 1.5.99.8 | lcl_CP040530_1_prot_QMW89147_1_1013 | -
Pyrroline-5-carboxylate reductase(nadh) | 1-Pyrroline-5-carboxylate + 2 H+ + Nicotinamide adenine dinucleotide - reduced → Nicotinamide adenine dinucleotide + L-Proline | cytosol | 1.5.1.2, 1.5.99.8 | lcl_CP040530_1_prot_QMW86127_1_1661 or lcl_CP040530_1_prot_QMW88849_1_4648 | -
Aminopeptidase (pro-gly) | H2O + L-Prolinylglycine → Glycine + L-Proline | cytosol | - | lcl_CP040530_1_prot_QMW86401_1_1953 or lcl_CP040530_1_prot_QMW88587_1_4361 | -
Carbamoyl-phosphate synthase (glutamine-hydrolysing) | 2 ATP + L-Glutamine + H2O + Bicarbonate → 2 ADP + Carbamoyl phosphate + L-Glutamate + 2 H+ + Phosphate | cytosol | 6.3.5.5 | lcl_CP040530_1_prot_QMW87602_1_3272 | -
L erythro 4 Hydroxyglutamate2 oxoglutarate aminotransferase | 2-Oxoglutarate + L erythro 4 Hydroxyglutamate → 4 Hydroxy 2 oxoglutarate + L-Glutamate | cytosol | 2.6.1.23 | lcl_CP040530_1_prot_QMW84867_1_282 or lcl_CP040530_1_prot_QMW85766_1_1278 | -
L hydroxyproline reductase  NAD | L 1 Pyrroline 3 hydroxy 5 carboxylate + 2 H+ + Nicotinamide adenine dinucleotide - reduced → Trans 4 Hydroxy L proline + Nicotinamide adenine dinucleotide | cytosol | 1.5.1.12, 1.5.1.2 | lcl_CP040530_1_prot_QMW88849_1_4648 | -
L hydroxyproline reductase  NADP | L 1 Pyrroline 3 hydroxy 5 carboxylate + 2 H+ + Nicotinamide adenine dinucleotide phosphate - reduced ⇌ Trans 4 Hydroxy L proline + Nicotinamide adenine dinucleotide phosphate | cytosol | 1.5.1.12, 1.5.1.2 | lcl_CP040530_1_prot_QMW88849_1_4648 | -
Trans-4-Hydroxy-L-proline:NAD+ 5-oxidoreductase Arginine and proline metabolism EC:1.5.1.2 | Trans 4 Hydroxy L proline + Nicotinamide adenine dinucleotide ⇌ L 1 Pyrroline 3 hydroxy 5 carboxylate + 2 H+ + Nicotinamide adenine dinucleotide - reduced | cytosol | 1.5.1.12, 1.5.1.2 | lcl_CP040530_1_prot_QMW89147_1_1013 | -
L-1-pyrroline-3-hydroxy-5-carboxylate dehydrogenase | L 1 Pyrroline 3 hydroxy 5 carboxylate + 2 H2O + Nicotinamide adenine dinucleotide → L erythro 4 Hydroxyglutamate + H+ + Nicotinamide adenine dinucleotide - reduced | cytosol | 1.2.1.88, 1.5.1.12 | lcl_CP040530_1_prot_QMW89147_1_1013 | -

Genes: lcl_CP040530_1_prot_QMW85784_1_1297, lcl_CP040530_1_prot_QMW85927_1_1453, lcl_CP040530_1_prot_QMW86128_1_1662, lcl_CP040530_1_prot_QMW86129_1_1663, lcl_CP040530_1_prot_QMW86401_1_1953, lcl_CP040530_1_prot_QMW88587_1_4361, lcl_CP040530_1_prot_QMW85783_1_1296, lcl_CP040530_1_prot_QMW86104_1_1637, lcl_CP040530_1_prot_QMW86130_1_1664, lcl_CP040530_1_prot_QMW87602_1_3272, lcl_CP040530_1_prot_QMW84867_1_282, lcl_CP040530_1_prot_QMW85766_1_1278, lcl_CP040530_1_prot_QMW86089_1_1622, lcl_CP040530_1_prot_QMW86090_1_1623, lcl_CP040530_1_prot_QMW88849_1_4648, lcl_CP040530_1_prot_QMW89147_1_1013, lcl_CP040530_1_prot_QMW86088_1_1621, lcl_CP040530_1_prot_QMW86127_1_1661

Subsystem: Arginine and proline metabolism